One subsystem of iFF708 (Sophlechim/Modelagem-in-silico-de-plataformas-microbianas-em-escala-gen-mica), a genome-scale metabolic model of Saccharomyces cerevisiae S288C: 10 reactions and 10 genes.

1. Homocysteine S-methyltransferase 1, EC 2.1.1.10
   homocysteine_C4H9NO2S + S-adenosyl-L-methionine_C15H22N6O5S → S-adenosyl-L-homocysteine_C14H20N6O5S + L-methionine_C5H11NO2S  (cytosol)
   Genes: MHT1

2. Aspartate aminotransferase, mitochondrial, EC 2.6.1.1
   glutamate_C5H9NO4 + oxaloacetate_C4H4O5 ⇌ 2-oxoglutarate_C5H6O5 + L-aspartate_C4H7NO4  (mitochondrion)
   Genes: AAT1

3. Probable alanine aminotransferase, mitochondrial, EC 2.6.1.2
   glutamate_C5H9NO4 + pyruvate_C3H4O3 ⇌ 2-oxoglutarate_C5H6O5 + L-alanine_C3H7NO2  (mitochondrion)
   Genes: ALT1

4. Homocysteine S-methyltransferase 2, EC 2.1.1.10
   homocysteine_C4H9NO2S + S-adenosyl-L-methionine_C15H22N6O5S → S-adenosyl-L-homocysteine_C14H20N6O5S + L-methionine_C5H11NO2S  (cytosol)
   Genes: SAM4

5. Carnitine O-acetyltransferase, mitochondrial, EC 2.3.1.7
   acetyl-CoA_C23H38N7O17P3S + carnitinium_C7H15NO3 → coenzyme A_C21H36N7O16P3S + O-acetylcarnitine_C9H17NO4  (cytosol)
   Genes: CAT2

6. Putative mitochondrial carnitine O-acetyltransferase, EC 2.3.1.7
   O-acetylcarnitine_C9H17NO4 + coenzyme A_C21H36N7O16P3S → carnitinium_C7H15NO3 + acetyl-CoA_C23H38N7O17P3S  (mitochondrion)
   Genes: YAT1

7. Asparagine synthetase [glutamine-hydrolyzing] 1, EC 6.3.5.4
   L-aspartate_C4H7NO4 + ATP_C10H16N5O13P3 + L-glutamine_C5H10N2O3 → diphosphate_H4O7P2 + L-asparagine_C4H8N2O3 + L-glutamate_C5H9NO4 + AMP_C10H14N5O7P  (cytosol)
   Genes: ASN1

8. Aspartate aminotransferase, cytoplasmic, EC 2.6.1.1
   L-glutamate_C5H9NO4 + oxaloacetate_C4H4O5 ⇌ L-aspartate_C4H7NO4 + 2-oxoglutarate_C5H6O5  (cytosol)
   Genes: AAT2

9. Asparagine synthetase [glutamine-hydrolyzing] 2, EC 6.3.5.4
   L-aspartate_C4H7NO4 + ATP_C10H16N5O13P3 + L-glutamine_C5H10N2O3 → diphosphate_H4O7P2 + L-asparagine_C4H8N2O3 + L-glutamate_C5H9NO4 + AMP_C10H14N5O7P  (cytosol)
   Genes: ASN2

10. Probable alanine aminotransferase, EC 2.6.1.2
   L-glutamate_C5H9NO4 + pyruvate_C3H4O3 ⇌ L-alanine_C3H7NO2 + 2-oxoglutarate_C5H6O5  (cytosol)
   Genes: ALT2

Genes: ASN1, ASN2, AAT2, MHT1, AAT1, SAM4, CAT2, YAT1, ALT2, ALT1

Subsystem: Alanine and aspartate metabolism